# Microbial metabolism in diverse environments - Caballeronia sp. NK8 (part 4 of 4)
KEGG pathway cabk01120
Organism: Caballeronia sp. NK8 (Prokaryotes > Bacteria > Betaproteobacteria > Caballeronia)
The steps and any description are KEGG's general ones. This genome's genes are matched to them by orthology.

[Further reactions]
  cis-3-Chloro-2-propene-1-ol <=> cis-3-Chloroallyl aldehyde. cis-3-Chloro-2-propene-1-ol + NAD+ <=> cis-3-Chloroallyl aldehyde + NADH + H+ (R05234, EC 1.1.1.1). Catalysed by S-(hydroxymethyl)glutathione dehydrogenase / alcohol dehydrogenase: NK8_05640; alcohol dehydrogenase, propanol-preferring: NK8_35180, adhP, NK8_71770.
  cis-3-Chloroallyl aldehyde <=> cis-3-Chloroacrylic acid. cis-3-Chloroallyl aldehyde + H2O <=> cis-3-Chloroacrylic acid + 2 H+ (R05238, EC 1.2.1.3). Catalysed by aldehyde dehydrogenase (NAD+): NK8_21150, NK8_31330, NK8_35910, NK8_45320, NK8_52250, NK8_58720, NK8_63810, NK8_63920, NK8_75620, NK8_77930, NK8_78460, NK8_78630, NK8_79670.
  4-Hydroxyphthalate <=> 3-Hydroxybenzoate. 4-Hydroxyphthalate <=> 3-Hydroxybenzoate + CO2 (R05375, EC 4.1.1.55). Catalysed by 4,5-dihydroxyphthalate decarboxylase: NK8_60690, NK8_60780.
  2-Hydroxy-1,4-benzoquinone <=> Benzene-1,2,4-triol. 2-Hydroxy-1,4-benzoquinone + NADH + H+ <=> Benzene-1,2,4-triol + NAD+ (R05399, EC 1.6.5.7). Catalysed by 2-hydroxy-1,4-benzoquinone reductase: NK8_42360.
  3,5-Dichlorocatechol <=> 2,4-Dichloro-cis,cis-muconate. 3,5-Dichlorocatechol + Oxygen <=> 2,4-Dichloro-cis,cis-muconate (R05407, EC 1.13.11.-). Catalysed by chlorocatechol 1,2-dioxygenase: tfdC (NK8_82450).
  Fluorene <=> Fluoren-9-ol. Fluorene + Oxygen + NADH + H+ <=> Fluoren-9-ol + NAD+ + H2O (R05422, EC 1.14.12.12, 1.14.12.-). Catalysed by naphthalene 1,2-dioxygenase ferredoxin reductase component: NK8_60790.
  Fluorene <=> (+)-(3S,4R)-cis-3,4-Dihydroxy-3,4-dihydrofluorene. Fluorene + Oxygen + NADH + H+ <=> (+)-(3S,4R)-cis-3,4-Dihydroxy-3,4-dihydrofluorene + NAD+ (R05423, EC 1.14.12.12). Catalysed by naphthalene 1,2-dioxygenase ferredoxin reductase component: NK8_60790.
  Ethylbenzene <=> Styrene. Ethylbenzene <=> Styrene + 2 H+ (R05424, EC 1.14.12.12). Catalysed by naphthalene 1,2-dioxygenase ferredoxin reductase component: NK8_60790.
  Phenylacetaldehyde <=> Phenylacetic acid. Phenylacetaldehyde + NAD+ + H2O <=> Phenylacetic acid + NADH + H+ (R02536, EC 1.2.1.39). Catalysed by phenylacetaldehyde dehydrogenase: NK8_35990, NK8_44070, NK8_48270.
  Ethylbenzene <=> (S)-1-Phenylethanol. Ethylbenzene + Oxygen + NADH + H+ <=> (S)-1-Phenylethanol + NAD+ + H2O (R05425, EC 1.14.12.12). Catalysed by naphthalene 1,2-dioxygenase ferredoxin reductase component: NK8_60790.
  Acetophenone <=> 2-Hydroxyacetophenone. 2 Acetophenone + Oxygen <=> 2 2-Hydroxyacetophenone (R05427, EC 1.14.12.12). Catalysed by naphthalene 1,2-dioxygenase ferredoxin reductase component: NK8_60790.
  Benzoylacetyl-CoA <=> Benzoyl-CoA. Benzoylacetyl-CoA + CoA <=> Benzoyl-CoA + Acetyl-CoA (R05506, EC 2.3.1.16). Catalysed by acetyl-CoA acyltransferase: NK8_14150, NK8_02990.
  (S)-1-Phenylethanol <=> Acetophenone. (S)-1-Phenylethanol + Oxygen + NADH + H+ <=> Acetophenone + NAD+ + 2 H2O (R05426, EC 1.14.12.12). Catalysed by naphthalene 1,2-dioxygenase ferredoxin reductase component: NK8_60790.
  3-(3-Hydroxyphenyl)propanoic acid <=> 3-(2,3-Dihydroxyphenyl)propanoate. 3-(3-Hydroxyphenyl)propanoic acid + Oxygen + NADH + H+ <=> 3-(2,3-Dihydroxyphenyl)propanoate + H2O + NAD+ (R06786, EC 1.14.13.127). Catalysed by 3-(3-hydroxy-phenyl)propionate hydroxylase: NK8_38080.
  Phenylpropanoate <=> cis-3-(Carboxy-ethyl)-3,5-cyclo-hexadiene-1,2-diol. Phenylpropanoate + Oxygen + NADH + H+ <=> cis-3-(Carboxy-ethyl)-3,5-cyclo-hexadiene-1,2-diol + NAD+ (R06782, EC 1.14.12.19). Catalysed by 3-phenylpropionate/trans-cinnamate dioxygenase ferredoxin reductase component: NK8_44100, NK8_44170, NK8_54880, NK8_58560, NK8_76970, NK8_82080; 3-phenylpropionate/trans-cinnamate dioxygenase ferredoxin component: NK8_48050, NK8_48560, NK8_58570, NK8_59190, NK8_77090.
  4-Chlorocatechol <=> 3-Chloro-cis,cis-muconate. 4-Chlorocatechol + Oxygen <=> 3-Chloro-cis,cis-muconate (R04258, EC 1.13.11.1). Catalysed by catechol 1,2-dioxygenase: catA.
  Lactoyl-CoA <=> (S)-Lactate. Lactoyl-CoA + Acetate <=> (S)-Lactate + Acetyl-CoA (R05508, EC 2.8.3.1). Catalysed by propionate CoA-transferase: NK8_36560, NK8_48710, NK8_49080, NK8_72780, NK8_77530, NK8_77570.
  cis-2-Chloro-4-carboxymethylenebut-2-en-1,4-olide <=> 2-Chloromaleylacetate. cis-2-Chloro-4-carboxymethylenebut-2-en-1,4-olide + H2O <=> 2-Chloromaleylacetate (R05511, EC 3.1.1.45). Catalysed by carboxymethylenebutenolidase: NK8_21430, NK8_31140, tfdE.
  3-Chlorocatechol <=> 2-Chloro-cis,cis-muconate. 3-Chlorocatechol + Oxygen <=> 2-Chloro-cis,cis-muconate (R06839, EC 1.13.11.-). Catalysed by chlorocatechol 1,2-dioxygenase: tfdC.
  2-Chloro-cis,cis-muconate <=> trans-4-Carboxymethylenebut-2-en-4-olide. 2-Chloro-cis,cis-muconate <=> trans-4-Carboxymethylenebut-2-en-4-olide + Hydrochloric acid (R06840, EC 5.5.1.7). Catalysed by chloromuconate cycloisomerase: tfdD.
  trans-4-Carboxymethylenebut-2-en-4-olide <=> 2-Maleylacetate. trans-4-Carboxymethylenebut-2-en-4-olide + H2O <=> 2-Maleylacetate (R06838, EC 3.1.1.45). Catalysed by carboxymethylenebutenolidase: NK8_21430, NK8_31140, tfdE.
  1-Carboxybiuret <=> Urea-1,3-dicarboxylate. 1-Carboxybiuret + H2O <=> Urea-1,3-dicarboxylate + Ammonia (R12333, EC 3.5.1.131). Catalysed by 1-carboxybiuret hydrolase: NK8_46990.
  Urea-1-carboxylate <=> CO2. Urea-1-carboxylate + H2O <=> 2 CO2 + 2 Ammonia (R00005, EC 3.5.1.54). Catalysed by allophanate hydrolase: atzF (NK8_81080).
  D-Mannonate <=> 2-Dehydro-3-deoxy-D-gluconate. D-Mannonate <=> 2-Dehydro-3-deoxy-D-gluconate + H2O (R05606, EC 4.2.1.8). Catalysed by mannonate dehydratase: NK8_53550.
  Ferulate <=> Feruloyl-CoA. Ferulate + CoA + ATP <=> Feruloyl-CoA + Products of ATP breakdown (R05744, EC 6.2.1.34). Catalysed by trans-feruloyl-CoA synthase: NK8_52190.
  N-Cyclohexylformamide <=> Cyclohexyl isocyanide. N-Cyclohexylformamide <=> Cyclohexyl isocyanide + H2O (R05771, EC 4.2.1.103). Catalysed by cyclohexyl-isocyanide hydratase: NK8_38130.
  3,4,6-Trichlorocatechol <=> 2,3,5-Trichloro-cis,cis-muconate. 3,4,6-Trichlorocatechol + Oxygen <=> 2,3,5-Trichloro-cis,cis-muconate (R06833, EC 1.13.11.-). Catalysed by chlorocatechol 1,2-dioxygenase: tfdC.
  2,3,5-Trichloro-cis,cis-muconate <=> 2,5-Dichloro-carboxymethylenebut-2-en-4-olide. 2,3,5-Trichloro-cis,cis-muconate <=> 2,5-Dichloro-carboxymethylenebut-2-en-4-olide + Hydrochloric acid (R06834, EC 5.5.1.7). Catalysed by chloromuconate cycloisomerase: tfdD.
  2,5-Dichloro-carboxymethylenebut-2-en-4-olide <=> 2,5-Dichloro-4-oxohex-2-enedioate. 2,5-Dichloro-carboxymethylenebut-2-en-4-olide + H2O <=> 2,5-Dichloro-4-oxohex-2-enedioate (R06835, EC 3.1.1.45). Catalysed by carboxymethylenebutenolidase: NK8_21430, NK8_31140, tfdE.
  2,5-Dichloro-4-oxohex-2-enedioate <=> 2-Chloro-3-oxoadipate. 2,5-Dichloro-4-oxohex-2-enedioate + 2 NADH + 2 H+ <=> 2-Chloro-3-oxoadipate + Hydrochloric acid + 2 NAD+ (R06848, EC 1.3.1.32). Catalysed by maleylacetate reductase: NK8_47750, NK8_75630, NK8_76380, tfdF.
  3,6-Dichlorocatechol <=> 2,5-Dichloro-cis,cis-muconate. 3,6-Dichlorocatechol + Oxygen <=> 2,5-Dichloro-cis,cis-muconate (R05409, EC 1.13.11.-). Catalysed by chlorocatechol 1,2-dioxygenase: tfdC.
  4-Hydroxyphenacyl alcohol <=> 4-Hydroxybenzoate. 4-Hydroxyphenacyl alcohol + Oxygen <=> 4-Hydroxybenzoate + Formate (R01305, EC 1.13.11.41). Catalysed by 2,4'-dihydroxyacetophenone dioxygenase: NK8_31820, NK8_64510, NK8_69400.
  1-Methylnaphthalene <=> cis-1,2-Dihydroxy-1,2-dihydro-8-methylnaphthalene. 1-Methylnaphthalene + Oxygen + NADH + H+ <=> cis-1,2-Dihydroxy-1,2-dihydro-8-methylnaphthalene + NAD+ (R06909, EC 1.14.12.12). Catalysed by naphthalene 1,2-dioxygenase ferredoxin reductase component: NK8_60790.
  1-Hydroxymethylnaphthalene <=> 1-Naphthaldehyde. 1-Hydroxymethylnaphthalene + NAD+ <=> 1-Naphthaldehyde + NADH + H+ (R06917, EC 1.1.1.1). Catalysed by S-(hydroxymethyl)glutathione dehydrogenase / alcohol dehydrogenase: NK8_05640; alcohol dehydrogenase, propanol-preferring: NK8_35180, adhP, NK8_71770.
  (2-Naphthyl)methanol <=> 2-Naphthaldehyde. (2-Naphthyl)methanol + NAD+ <=> 2-Naphthaldehyde + NADH + H+ (R06927, EC 1.1.1.1). Catalysed by S-(hydroxymethyl)glutathione dehydrogenase / alcohol dehydrogenase: NK8_05640; alcohol dehydrogenase, propanol-preferring: NK8_35180, adhP, NK8_71770.
  (2-Naphthyl)methanol <=> cis-1,2-Dihydroxy-1,2-dihydro-7-hydroxymethylnaphthalene. (2-Naphthyl)methanol + Oxygen + NADH + H+ <=> cis-1,2-Dihydroxy-1,2-dihydro-7-hydroxymethylnaphthalene + NAD+ (R06930, EC 1.14.12.12). Catalysed by naphthalene 1,2-dioxygenase ferredoxin reductase component: NK8_60790.
  2-Methylnaphthalene <=> cis-1,2-Dihydroxy-1,2-dihydro-7-methylnaphthalene. 2-Methylnaphthalene + Oxygen + NADH + H+ <=> cis-1,2-Dihydroxy-1,2-dihydro-7-methylnaphthalene + NAD+ (R06937, EC 1.14.12.12). Catalysed by naphthalene 1,2-dioxygenase ferredoxin reductase component: NK8_60790.
  Phenylacetonitrile <=> 2-Phenylacetamide. Phenylacetonitrile + H2O <=> 2-Phenylacetamide (R07854, EC 4.2.1.84). Catalysed by nitrile hydratase subunit alpha: nthA, NK8_71180; nitrile hydratase subunit beta: nthB, NK8_71190.
  2-Phenylacetamide <=> Phenylacetic acid. 2-Phenylacetamide + H2O <=> Phenylacetic acid + Ammonia (R02540, EC 3.5.1.4). Catalysed by amidase: NK8_36170, NK8_46970, NK8_50070, NK8_50110, NK8_60580.
  Phenylacetonitrile <=> Phenylacetic acid. Phenylacetonitrile + 2 H2O <=> Phenylacetic acid + Ammonia (R07855, EC 3.5.5.1). Catalysed by nitrilase: NK8_49830, NK8_63020.
  (S)-Mandelate <=> alpha-Oxo-benzeneacetic acid. (S)-Mandelate + FMN <=> alpha-Oxo-benzeneacetic acid + Reduced FMN (R07664, EC 1.1.99.31). Catalysed by (S)-mandelate dehydrogenase: NK8_62260, NK8_73200, NK8_77950.
  alpha-Oxo-benzeneacetic acid <=> Benzaldehyde. alpha-Oxo-benzeneacetic acid <=> Benzaldehyde + CO2 (R01764, EC 4.1.1.7). Catalysed by benzoylformate decarboxylase: NK8_62250, NK8_73250.
  Anthracene <=> Anthracene-cis-1,2-dihydrodiol. Anthracene + Oxygen + NADH + H+ <=> Anthracene-cis-1,2-dihydrodiol + NAD+ (R07704, EC 1.14.12.12). Catalysed by naphthalene 1,2-dioxygenase ferredoxin reductase component: NK8_60790.
  Nitrobenzene <=> Catechol. Nitrobenzene + Oxygen + NADH + H+ <=> Catechol + Nitrite + NAD+ (R07706, EC 1.14.12.23). Catalysed by naphthalene 1,2-dioxygenase ferredoxin reductase component: NK8_60790.
  Bromoxynil <=> 3,5-Dibromo-4-hydroxybenzamide. Bromoxynil + H2O <=> 3,5-Dibromo-4-hydroxybenzamide (R07780, EC 4.2.1.84). Catalysed by nitrile hydratase subunit alpha: nthA, NK8_71180; nitrile hydratase subunit beta: nthB, NK8_71190.
  Benzonitrile <=> Benzoate. Benzonitrile + 2 H2O <=> Benzoate + Ammonia (R05591, EC 3.5.5.1). Catalysed by nitrilase: NK8_49830, NK8_63020.
  Benzonitrile <=> Benzamide. Benzonitrile + H2O <=> Benzamide (R05596, EC 4.2.1.84). Catalysed by nitrile hydratase subunit alpha: nthA, NK8_71180; nitrile hydratase subunit beta: nthB, NK8_71190.
  Benzamide <=> Benzoate. Benzamide + H2O <=> Benzoate + Ammonia (R05590, EC 3.5.1.4). Catalysed by amidase: NK8_36170, NK8_46970, NK8_50070, NK8_50110, NK8_60580.
  Trinitrotoluene <=> 4-Hydroxylamino-2,6-dinitrotoluene. Trinitrotoluene + 2 NADPH + 2 H+ <=> 4-Hydroxylamino-2,6-dinitrotoluene + 2 NADP+ + H2O (R08014, EC 1.-.-.-). Catalysed by N-ethylmaleimide reductase: NK8_28390, NK8_72870.
  Trinitrotoluene <=> 4-Hydroxylamino-2,6-dinitrotoluene. Trinitrotoluene + 2 NADH + 2 H+ <=> 4-Hydroxylamino-2,6-dinitrotoluene + 2 NAD+ + H2O (R08017, EC 1.-.-.-). Catalysed by N-ethylmaleimide reductase: NK8_28390, NK8_72870.
  Trinitrotoluene <=> 2-Hydroxylamino-4,6-dinitrotoluene. Trinitrotoluene + 2 NADH + 2 H+ <=> 2-Hydroxylamino-4,6-dinitrotoluene + 2 NAD+ + H2O (R08042, EC 1.-.-.-). Catalysed by N-ethylmaleimide reductase: NK8_28390, NK8_72870.
  2-Fluorobenzoate <=> 2-Fluorocyclohexadiene-cis,cis-1,2-diol-1-carboxylate. 2-Fluorobenzoate + NADH + H+ + Oxygen <=> 2-Fluorocyclohexadiene-cis,cis-1,2-diol-1-carboxylate + NAD+ (R08100, EC 1.14.12.10). Catalysed by benzoate/toluate 1,2-dioxygenase subunit alpha: cbeA; benzoate/toluate 1,2-dioxygenase subunit beta: benB; benzoate/toluate 1,2-dioxygenase reductase component: cbeC.
  2-Fluorobenzoate <=> 6-Fluorocyclohexadiene-cis,cis-1,2-diol-1-carboxylate. 2-Fluorobenzoate + NADH + H+ + Oxygen <=> 6-Fluorocyclohexadiene-cis,cis-1,2-diol-1-carboxylate + NAD+ (R08101, EC 1.14.12.10). Catalysed by benzoate/toluate 1,2-dioxygenase subunit alpha: cbeA; benzoate/toluate 1,2-dioxygenase subunit beta: benB; benzoate/toluate 1,2-dioxygenase reductase component: cbeC.
  3-Fluorocatechol <=> 2-Fluoro-cis,cis-muconate. 3-Fluorocatechol + Oxygen <=> 2-Fluoro-cis,cis-muconate (R08114, EC 1.13.11.1). Catalysed by catechol 1,2-dioxygenase: catA.
  2-Fluoro-cis,cis-muconate <=> 5-Fluoromuconolactone (R08119, EC 5.5.1.7). Catalysed by chloromuconate cycloisomerase: tfdD.
  5-Fluoromuconolactone <=> 2-Maleylacetate. 5-Fluoromuconolactone + H2O <=> 2-Maleylacetate + Hydrofluoric acid (R08120, EC 3.1.1.45). Catalysed by carboxymethylenebutenolidase: NK8_21430, NK8_31140, tfdE.
  4-Fluorocatechol <=> 3-Fluoro-cis,cis-muconate. 4-Fluorocatechol + Oxygen <=> 3-Fluoro-cis,cis-muconate (R08115, EC 1.13.11.1). Catalysed by catechol 1,2-dioxygenase: catA.
  3-Fluoro-cis,cis-muconate <=> 4-Fluoromuconolactone (R08116, EC 5.5.1.1). Catalysed by muconate cycloisomerase: NK8_35970, catB.
  4-Fluoromuconolactone <=> 2-Maleylacetate. 4-Fluoromuconolactone + H2O <=> 2-Maleylacetate + Hydrofluoric acid (R08121, EC 3.1.1.45). Catalysed by carboxymethylenebutenolidase: NK8_21430, NK8_31140, tfdE.
  3-Fluorobenzoate <=> 3-Fluorocyclohexadiene-cis,cis-1,2-diol-1-carboxylate. 3-Fluorobenzoate + NADH + Oxygen + H+ <=> 3-Fluorocyclohexadiene-cis,cis-1,2-diol-1-carboxylate + NAD+ (R08108, EC 1.14.12.10). Catalysed by benzoate/toluate 1,2-dioxygenase subunit alpha: cbeA; benzoate/toluate 1,2-dioxygenase subunit beta: benB; benzoate/toluate 1,2-dioxygenase reductase component: cbeC.
  3-Fluorocyclohexadiene-cis,cis-1,2-diol-1-carboxylate <=> 3-Fluorocatechol. 3-Fluorocyclohexadiene-cis,cis-1,2-diol-1-carboxylate + NAD+ <=> 3-Fluorocatechol + NADH + CO2 + H+ (R08111, EC 1.3.1.25). Catalysed by dihydroxycyclohexadiene carboxylate dehydrogenase: benD.
  3-Fluorobenzoate <=> 5-Fluorocyclohexadiene-cis,cis-1,2-diol-1-carboxylate. 3-Fluorobenzoate + NADH + H+ + Oxygen <=> 5-Fluorocyclohexadiene-cis,cis-1,2-diol-1-carboxylate + NAD+ (R08109, EC 1.14.12.10). Catalysed by benzoate/toluate 1,2-dioxygenase subunit alpha: cbeA; benzoate/toluate 1,2-dioxygenase subunit beta: benB; benzoate/toluate 1,2-dioxygenase reductase component: cbeC.
  5-Fluorocyclohexadiene-cis,cis-1,2-diol-1-carboxylate <=> 4-Fluorocatechol. 5-Fluorocyclohexadiene-cis,cis-1,2-diol-1-carboxylate + NAD+ <=> 4-Fluorocatechol + NADH + CO2 + H+ (R08112, EC 1.3.1.25). Catalysed by dihydroxycyclohexadiene carboxylate dehydrogenase: benD.
  4-Fluorobenzoate <=> 4-Fluorocyclohexadiene-cis,cis-1,2-diol-1-carboxylate. 4-Fluorobenzoate + NADH + H+ + Oxygen <=> 4-Fluorocyclohexadiene-cis,cis-1,2-diol-1-carboxylate + NAD+ (R08110, EC 1.14.12.10). Catalysed by benzoate/toluate 1,2-dioxygenase subunit alpha: cbeA; benzoate/toluate 1,2-dioxygenase subunit beta: benB; benzoate/toluate 1,2-dioxygenase reductase component: cbeC.
  4-Fluorocyclohexadiene-cis,cis-1,2-diol-1-carboxylate <=> 4-Fluorocatechol. 4-Fluorocyclohexadiene-cis,cis-1,2-diol-1-carboxylate + NAD+ <=> 4-Fluorocatechol + NADH + CO2 + H+ (R08113, EC 1.3.1.25). Catalysed by dihydroxycyclohexadiene carboxylate dehydrogenase: benD.
  L-Fucose <=> L-Fucono-1,5-lactone. L-Fucose + NAD+ <=> L-Fucono-1,5-lactone + NADH + H+ (R08926, EC 1.1.1.122). Catalysed by D-threo-aldose 1-dehydrogenase: NK8_29330, NK8_48330, NK8_76340, NK8_77660.
  L-Fucono-1,5-lactone <=> L-Fuconate. L-Fucono-1,5-lactone + H2O <=> L-Fuconate (R10689, EC 3.1.1.120). Catalysed by L-fucono-1,5-lactonase: NK8_29340.
  L-Fuconate <=> 2-Dehydro-3-deoxy-L-fuconate. L-Fuconate <=> 2-Dehydro-3-deoxy-L-fuconate + H2O (R03688, EC 4.2.1.68). Catalysed by L-fuconate dehydratase: NK8_38510, NK8_45080.
  2-Dehydro-3-deoxy-L-fuconate <=> 2,4-Diketo-3-deoxy-L-fuconate. 2-Dehydro-3-deoxy-L-fuconate + NAD+ <=> 2,4-Diketo-3-deoxy-L-fuconate + NADH + H+ (R10690, EC 1.1.1.434). Catalysed by 2-dehydro-3-deoxy-L-fuconate 4-dehydrogenase: NK8_29350.
  Tetrachlorocatechol <=> Tetrachloro-cis,cis-muconate. Tetrachlorocatechol + Oxygen <=> Tetrachloro-cis,cis-muconate (R09134, EC 1.13.11.1). Catalysed by catechol 1,2-dioxygenase: catA.
  Tetrachloro-cis,cis-muconate <=> 2,3,5-Trichlorodienelactone. Tetrachloro-cis,cis-muconate <=> 2,3,5-Trichlorodienelactone + Hydrochloric acid (R09135, EC 5.5.1.7). Catalysed by chloromuconate cycloisomerase: tfdD.
  2,3,5-Trichlorodienelactone <=> 2,3,5-Trichloromaleylacetate. 2,3,5-Trichlorodienelactone + H2O <=> 2,3,5-Trichloromaleylacetate (R09136, EC 3.1.1.45). Catalysed by carboxymethylenebutenolidase: NK8_21430, NK8_31140, tfdE.
  2,3,5-Trichloromaleylacetate <=> 2,4-Dichloro-3-oxoadipate. 2,3,5-Trichloromaleylacetate + 2 NADH + 2 H+ <=> 2,4-Dichloro-3-oxoadipate + 2 NAD+ + Hydrochloric acid (R09137, EC 1.3.1.32). Catalysed by maleylacetate reductase: NK8_47750, NK8_75630, NK8_76380, tfdF.
  2,3,5-Trichloromaleylacetate <=> 2,4-Dichloro-3-oxoadipate. 2,3,5-Trichloromaleylacetate + 2 NADPH + 2 H+ <=> 2,4-Dichloro-3-oxoadipate + 2 NADP+ + Hydrochloric acid (R09138, EC 1.3.1.32). Catalysed by maleylacetate reductase: NK8_47750, NK8_75630, NK8_76380, tfdF.
  Benzo[a]pyrene <=> Benzo[a]pyrene-cis-9,10-dihydrodiol. Benzo[a]pyrene + Oxygen + NADH + H+ <=> Benzo[a]pyrene-cis-9,10-dihydrodiol + NAD+ (R09159, EC 1.14.12.12). Catalysed by naphthalene 1,2-dioxygenase ferredoxin reductase component: NK8_60790.
  3,5-Dichloro-2-methylmuconate <=> 3,5-Dichloro-2-methylmuconolactone (R09215, EC 5.5.1.7). Catalysed by chloromuconate cycloisomerase: tfdD.
  3,5-Dichloro-2-methylmuconolactone <=> 3-Chloro-2-methyldienelactone. 3,5-Dichloro-2-methylmuconolactone <=> 3-Chloro-2-methyldienelactone + Hydrochloric acid (R09217, EC 5.5.1.7). Catalysed by chloromuconate cycloisomerase: tfdD.
  3-Chloro-2-methyldienelactone <=> 3-Chloro-2-methylmaleylacetate. 3-Chloro-2-methyldienelactone + H2O <=> 3-Chloro-2-methylmaleylacetate (R09220, EC 3.1.1.45). Catalysed by carboxymethylenebutenolidase: NK8_21430, NK8_31140, tfdE.
  3,5-Dichloro-2-methylmuconate <=> 2-Chloro-5-methyl-cis-dienelactone. 3,5-Dichloro-2-methylmuconate <=> 2-Chloro-5-methyl-cis-dienelactone + Hydrochloric acid (R09221, EC 5.5.1.7). Catalysed by chloromuconate cycloisomerase: tfdD.
  2-Chloro-5-methyl-cis-dienelactone <=> 2-Chloro-5-methylmaleylacetate. 2-Chloro-5-methyl-cis-dienelactone + H2O <=> 2-Chloro-5-methylmaleylacetate (R09222, EC 3.1.1.45). Catalysed by carboxymethylenebutenolidase: NK8_21430, NK8_31140, tfdE.
  2-Chloro-5-methylmaleylacetate <=> 5-Methylmaleylacetate. 2-Chloro-5-methylmaleylacetate + NADH + H+ <=> 5-Methylmaleylacetate + NAD+ + Hydrochloric acid (R09223, EC 1.3.1.32). Catalysed by maleylacetate reductase: NK8_47750, NK8_75630, NK8_76380, tfdF.
  5-Methylmaleylacetate <=> 2-Methyl-3-oxoadipate. 5-Methylmaleylacetate + NADH + H+ <=> 2-Methyl-3-oxoadipate + NAD+ (R09224, EC 1.3.1.32). Catalysed by maleylacetate reductase: NK8_47750, NK8_75630, NK8_76380, tfdF.
  2,4-Dinitrotoluene <=> 4-Methyl-5-nitrocatechol. 2,4-Dinitrotoluene + NADH + Oxygen + H+ <=> 4-Methyl-5-nitrocatechol + NAD+ + Nitrite (R09233, EC 1.14.12.24). Catalysed by naphthalene 1,2-dioxygenase ferredoxin reductase component: NK8_60790.
  Gallate <=> (1E)-4-Oxobut-1-ene-1,2,4-tricarboxylate. Gallate + Oxygen <=> (1E)-4-Oxobut-1-ene-1,2,4-tricarboxylate (R09565, EC 1.13.11.57). Catalysed by gallate dioxygenase: NK8_62560.
  5,5'-Dehydrodivanillate <=> 2,2',3-Trihydroxy-3'-methoxy-5,5'-dicarboxybiphenyl. 5,5'-Dehydrodivanillate + Oxygen + NADPH + H+ <=> 2,2',3-Trihydroxy-3'-methoxy-5,5'-dicarboxybiphenyl + NADP+ + H2O + Formaldehyde (R09275). Catalysed by 5,5'-dehydrodivanillate O-demethylase oxygenase subunit: NK8_60730, NK8_60940.
  Ethanol <=> Acetaldehyde. Ethanol + Ubiquinone <=> Acetaldehyde + Ubiquinol (R09479, EC 1.1.5.5). Catalysed by alcohol dehydrogenase (quinone), cytochrome c subunit: NK8_60620.
  Methanesulfonic acid <=> Sulfite. Methanesulfonic acid + NADH + H+ + Oxygen <=> Formaldehyde + NAD+ + Sulfite + H2O (R09513, EC 1.14.13.111). Catalysed by toluene monooxygenase electron transfer component: NK8_60790.
  1D-chiro-Inositol <=> 1-Keto-D-chiro-inositol. 1D-chiro-Inositol + NAD+ <=> 1-Keto-D-chiro-inositol + NADH + H+ (R09951, EC 1.1.1.369). Catalysed by myo-inositol 2-dehydrogenase / D-chiro-inositol 1-dehydrogenase: NK8_18890, iolG.
  Methanesulfonic acid <=> Sulfite. Methanesulfonic acid + Reduced FMN + Oxygen <=> FMN + Sulfite + H2O + Formaldehyde (R10206, EC 1.14.14.34, 1.14.14.5). Catalysed by FMN reductase: NK8_79000; alkanesulfonate monooxygenase: ssuD (NK8_55930), ssuD (NK8_62490), NK8_78900.
  Furfural <=> 2-Furoate. Furfural + H2O + Oxygen <=> 2-Furoate + Hydrogen peroxide (R10212). Catalysed by 5-(hydroxymethyl)furfural/furfural oxidase: NK8_63750, NK8_78640.
  2-Furoate <=> 2-Furoyl-CoA. ATP + 2-Furoate + CoA <=> AMP + Diphosphate + 2-Furoyl-CoA (R02986, EC 6.2.1.31). Catalysed by 2-furoate---CoA ligase: NK8_77730.
  2-Furoyl-CoA <=> S-(5-Hydroxy-2-furoyl)-CoA. 2-Furoyl-CoA + Acceptor + H2O <=> S-(5-Hydroxy-2-furoyl)-CoA + Reduced acceptor (R02987, EC 1.3.99.8). Catalysed by 2-furoyl-CoA dehydrogenase large subunit: NK8_77700; 2-furoyl-CoA dehydrogenase FAD binding subunit: NK8_77710; 2-furoyl-CoA dehydrogenase 2Fe-2S iron sulfur subunit: NK8_77720.
  2-Oxoglutaryl-CoA <=> 2-Oxoglutarate. 2-Oxoglutaryl-CoA + H2O <=> 2-Oxoglutarate + CoA (R10210). Catalysed by 2-oxoglutaroyl-CoA hydrolase: NK8_77680.
  L-Rhamnose <=> L-Rhamnono-1,4-lactone. L-Rhamnose + NADP+ <=> L-Rhamnono-1,4-lactone + NADPH + H+ (R10788, EC 1.1.1.377, 1.1.1.378). Catalysed by L-rhamnose 1-dehydrogenase: NK8_34400.
  5-Hydroxymethyl-2-furaldehyde <=> 2,5-Furandicarboxylate. 5-Hydroxymethyl-2-furaldehyde + 3 Oxygen + 2 H2O <=> 2,5-Furandicarboxylate + 3 Hydrogen peroxide (R10858, EC 1.1.3.47). Catalysed by 5-(hydroxymethyl)furfural/furfural oxidase: NK8_63750, NK8_78640.
  2,5-Furandicarboxylate <=> 2-Furoate. 2,5-Furandicarboxylate <=> 2-Furoate + CO2 (R10213). Catalysed by 2,5-furandicarboxylate decarboxylase 1: NK8_65960.
  L-Rhamnose <=> L-Rhamnono-1,4-lactone. L-Rhamnose + NAD+ <=> L-Rhamnono-1,4-lactone + NADH + H+ (R10995, EC 1.1.1.378). Catalysed by L-rhamnose 1-dehydrogenase: NK8_34400.
  2,4-Dimethylphenol <=> 4-Hydroxy-3-methylbenzaldehyde. 2,4-Dimethylphenol + 4 Oxidized azurin + H2O <=> 4-Hydroxy-3-methylbenzaldehyde + 4 Reduced azurin + 4 H+ (R11194, EC 1.17.9.1). Catalysed by 4-cresol dehydrogenase (hydroxylating) flavoprotein subunit: NK8_38650.
  Oxamate <=> Ammonia + Oxalate. Oxamate + H2O <=> Oxalate + Ammonia (R11617, EC 3.5.1.126). Catalysed by oxamate amidohydrolase: NK8_66700.
  3,24-Dioxocholest-4-en-26-oyl-CoA <=> 3-Oxochol-4-en-24-oyl-CoA. 3,24-Dioxocholest-4-en-26-oyl-CoA + CoA <=> 3-Oxochol-4-en-24-oyl-CoA + Propanoyl-CoA (R13467, EC 2.3.1.16). Catalysed by acetyl-CoA acyltransferase: NK8_14150, NK8_02990.
  3,22-Dioxochol-4-en-24-oyl-CoA <=> 3-Oxopregnene-20-carboxyl-CoA. 3,22-Dioxochol-4-en-24-oyl-CoA + CoA <=> 3-Oxopregnene-20-carboxyl-CoA + Acetyl-CoA (R13471, EC 2.3.1.16). Catalysed by acetyl-CoA acyltransferase: NK8_14150, NK8_02990.
  3-[(3aS,4S,5R,7aS)-5-Hydroxy-7a-methyl-1-oxooctahydro-1H-inden-4-yl]-3-oxopropanoyl-CoA <=> (3aS,4S,5R,7aS)-5-Hydroxy-7a-methyl-1-oxooctahydro-1H-indene-4-carboxyl-CoA + Acetyl-CoA. 3-[(3aS,4S,5R,7aS)-5-Hydroxy-7a-methyl-1-oxooctahydro-1H-inden-4-yl]-3-oxopropanoyl-CoA + CoA <=> (3aS,4S,5R,7aS)-5-Hydroxy-7a-methyl-1-oxooctahydro-1H-indene-4-carboxyl-CoA + Acetyl-CoA (R13479, EC 2.3.1.16). Catalysed by acetyl-CoA acyltransferase: NK8_14150, NK8_02990.
  9-Carboxy-6-methyl-3,7-dioxononanoyl-CoA <=> 7-Carboxy-4-methyl-5-oxoheptanoyl-CoA. 9-Carboxy-6-methyl-3,7-dioxononanoyl-CoA + CoA <=> 7-Carboxy-4-methyl-5-oxoheptanoyl-CoA + Acetyl-CoA (R13483, EC 2.3.1.16). Catalysed by acetyl-CoA acyltransferase: NK8_14150, NK8_02990.
  4-Hydroxylaminobenzoate <=> 3,4-Dihydroxybenzoate. 4-Hydroxylaminobenzoate + H2O <=> 3,4-Dihydroxybenzoate + Ammonia (R13558, EC 4.3.3.-). Catalysed by 4-hydroxylaminobenzoate lyase: NK8_54940.
  Guanidine <=> Carboxyguanidine. ATP + Guanidine + HCO3- <=> ADP + Orthophosphate + Carboxyguanidine (R13626, EC 6.3.4.26). Catalysed by urea/guanidine carboxylase: uca (NK8_81090).
  Carboxyguanidine <=> Urea-1-carboxylate. Carboxyguanidine + H2O <=> Urea-1-carboxylate + Ammonia (R13628, EC 3.5.1.140). Catalysed by carboxyguanidine deiminase: NK8_81110; carboxyguanidine deiminase: NK8_81100.

[Other genes on the map]
  NK8_52090: CoA transferase [K01796; EC 5.1.99.4]
  NK8_37330: ribose ABC transporter [K02431; EC 5.1.3.29]
  NK8_58710: ribose ABC transporter [K02431; EC 5.1.3.29]
  fdx (NK8_17130): ISC system 2Fe-2S type ferredoxin [K04755]
  NK8_44110: 2Fe-2S iron-sulfur cluster binding domain-containing protein [K04755]
  NK8_54870: 2Fe-2S iron-sulfur cluster binding domain-containing protein [K04755]
  NK8_53590: hypothetical protein [K16256]
  NK8_53580: VWA domain-containing protein [K16257]
  NK8_53570: MxaL protein [K16258]
  NK8_53560: VWA domain-containing protein [K16259]
  xylZ (NK8_48020): toluate 1,2-dioxygenase electron transfer subunit [K27672; EC 1.14.15.40]
  NK8_35250: 3-keto-5-aminohexanoate cleavage protein [K27848; EC 2.3.1.318]
  NK8_65930: 3-keto-5-aminohexanoate cleavage protein [K27848; EC 2.3.1.318]

[Modules complete in this genome]
  Pentose phosphate pathway (Pentose phosphate cycle) (M00004)
  Pentose phosphate pathway, oxidative phase, glucose-6P => ribulose-5P (M00006)
  Pentose phosphate pathway, non-oxidative phase, fructose-6P => ribose-5P (M00007)
  Entner-Doudoroff pathway, glucose-6P => glyceraldehyde-3P + pyruvate (M00008)
  Benzene degradation, benzene => catechol (M00548)
  Benzoate degradation, benzoate => catechol / methylbenzoate => methylcatechol (M00551)
  Nicotinate degradation, nicotinate => fumarate (M00622)
  Anthranilate degradation, anthranilate => catechol (M00637)
  Catechol ortho-cleavage, catechol => 3-oxoadipate (M00568)
  Phosphate acetyltransferase-acetate kinase pathway, acetyl-CoA => acetate (M00579)
  CAM (Crassulacean acid metabolism), dark (M00168)
  Phthalate degradation, phthalate => protocatechuate (M00623)
  Reductive pentose phosphate cycle (Calvin cycle) (M00165)
  Ectoine degradation, ectoine => aspartate (M00919)
  Methylcitrate cycle (M00982)

[Related pathways]
  Glycolysis / Gluconeogenesis; Citrate cycle (TCA cycle); Pentose phosphate pathway; Fructose and mannose metabolism; Ascorbate and aldarate metabolism; Purine metabolism; Glycine, serine and threonine metabolism; Lysine biosynthesis; Lysine degradation; Tyrosine metabolism; Phenylalanine metabolism; Chlorocyclohexane and chlorobenzene degradation; Benzoate degradation; Fluorobenzoate degradation; Furfural degradation; Phosphonate and phosphinate metabolism; Inositol phosphate metabolism; Pyruvate metabolism; Dioxin degradation; Xylene degradation; Toluene degradation; Polycyclic aromatic hydrocarbon degradation; Chloroalkane and chloroalkene degradation; Naphthalene degradation; Aminobenzoate degradation; Glyoxylate and dicarboxylate metabolism; Nitrotoluene degradation; Ethylbenzene degradation; Styrene degradation; Methane metabolism; Carbon fixation by Calvin cycle; Other carbon fixation pathways; Vitamin B6 metabolism; Nicotinate and nicotinamide metabolism; Atrazine degradation; Limonene degradation; Pinene, camphor and geraniol degradation; Nitrogen metabolism; Sulfur metabolism; Caprolactam degradation
